BbovisT2Bo (maureencarey/paradigm): Fatty acid elongation
Organism: an organism or community that the file does not name
7 reactions and 2 genes.
The model file names no subsystems; reactions are grouped by the subsystem or pathway that their identifiers have in BiGG, VMH, KEGG or MetaCyc, so a group may be only a fragment of its pathway.

reaction | equation | compartment | EC | gene rule | PMID
KAS8: B-ketoacyl synthetase (palmitate, n-C16:0) | Acetyl-CoA + 20 H+ + 7 Malonyl CoA C24H33N7O19P3S + 14 Nicotinamide adenine dinucleotide phosphate - reduced => 7 CO2 + 8 Coenzyme A + 6 H2O + Hexadecanoate (n-C16:0) + 14 Nicotinamide adenine dinucleotide phosphate | cytosol | 2.3.1.41, 2.3.1.85 | BBOV_III007020-t26_1-p1 | -
FAS80COA_L: Fatty acyl CoA synthase  n C80CoA   lumped reaction | Acetyl-CoA + 9 H+ + 3 Malonyl CoA C24H33N7O19P3S + 6 Nicotinamide adenine dinucleotide phosphate - reduced => 3 CO2 + 3 Coenzyme A + 3 H2O + 6 Nicotinamide adenine dinucleotide phosphate + Octanoyl-CoA (n-C8:0CoA) | cytosol | 2.3.1.86 | BBOV_IV000490-t26_1-p1 | -
FAS100COA: Fatty acyl CoA synthase  n C100CoA | 3 H+ + Malonyl CoA C24H33N7O19P3S + 2 Nicotinamide adenine dinucleotide phosphate - reduced + Octanoyl-CoA (n-C8:0CoA) => CO2 + Coenzyme A + Decanoyl-CoA (n-C10:0CoA) + H2O + 2 Nicotinamide adenine dinucleotide phosphate | cytosol | 2.3.1.86 | BBOV_IV000490-t26_1-p1 | -
FAS120COA: Fatty acyl CoA synthase  n C120CoA | Decanoyl-CoA (n-C10:0CoA) + 3 H+ + Malonyl CoA C24H33N7O19P3S + 2 Nicotinamide adenine dinucleotide phosphate - reduced => CO2 + Coenzyme A + Dodecanoyl-CoA (n-C12:0CoA) + H2O + 2 Nicotinamide adenine dinucleotide phosphate | cytosol | 2.3.1.86 | BBOV_IV000490-t26_1-p1 | -
FAS140COA: Fatty acyl CoA synthase  n C140CoA | Dodecanoyl-CoA (n-C12:0CoA) + 3 H+ + Malonyl CoA C24H33N7O19P3S + 2 Nicotinamide adenine dinucleotide phosphate - reduced => CO2 + Coenzyme A + H2O + 2 Nicotinamide adenine dinucleotide phosphate + Tetradecanoyl-CoA (n-C14:0CoA) | cytosol | 2.3.1.86 | BBOV_IV000490-t26_1-p1 | -
FAS160COA: Fatty acyl CoA synthase  n C160CoA | 3 H+ + Malonyl CoA C24H33N7O19P3S + 2 Nicotinamide adenine dinucleotide phosphate - reduced + Tetradecanoyl-CoA (n-C14:0CoA) => CO2 + Coenzyme A + H2O + 2 Nicotinamide adenine dinucleotide phosphate + Palmitoyl-CoA (n-C16:0CoA) | cytosol | 2.3.1.86 | BBOV_IV000490-t26_1-p1 | -
FAS180COA: Fatty acyl CoA synthase  n C180CoA | 3 H+ + Malonyl CoA C24H33N7O19P3S + 2 Nicotinamide adenine dinucleotide phosphate - reduced + Palmitoyl-CoA (n-C16:0CoA) => CO2 + Coenzyme A + H2O + 2 Nicotinamide adenine dinucleotide phosphate + Stearoyl-CoA (n-C18:0CoA) | cytosol | 2.3.1.86 | BBOV_IV000490-t26_1-p1 | -